FNEB7-bin-4_model_KBase_model (celawson87/reverseEcology): Citrate cycle (TCA cycle)
Organism: an organism or community that the file does not name
9 reactions and 8 genes.
The model file names no subsystems; reactions are grouped by the subsystem or pathway that their identifiers have in BiGG, VMH, KEGG or MetaCyc, so a group may be only a fragment of its pathway.

1. Succinate:CoA ligase (ADP-forming), EC 6.2.1.5
   ATP + CoA + Succinate <-> ADP + Phosphate + Succinyl-CoA  (cytosol_0)
   Genes: (FNEB7-bin-4.genome.CDS.3233) and (FNEB7-bin-4.genome.CDS.3234)

2. S malate hydro lyase fumarate forming, EC 4.2.1.2
   L-Malate <-> H2O + Fumarate  (cytosol_0)
   Genes: FNEB7-bin-4.genome.CDS.3895

3. Isocitrate:NADP+ oxidoreductase (decarboxylating), EC 1.1.1.42
   NADP + Isocitrate <-> NADPH + H+ + Oxalosuccinate  (cytosol_0)
   Genes: FNEB7-bin-4.genome.CDS.3243

4. oxalosuccinate carboxy lyase 2 oxoglutarate forming, EC 1.1.1.42, 4.1.1.-
   H+ + Oxalosuccinate -> CO2 + 2-Oxoglutarate  (cytosol_0)
   Genes: FNEB7-bin-4.genome.CDS.3243

5. 2-Oxoglutarate:Thiamin diphosphate 2-oxidoreductase(decarboxylating, EC 1.2.4.2
   2-Oxoglutarate + TPP + H+ -> CO2 + 3-Carboxy-1-hydroxypropyl-ThPP  (cytosol_0)
   Genes: FNEB7-bin-4.genome.CDS.5200

6. 3-Carboxy-1-hydroxypropyl-ThPP:lipoamde, EC 1.2.4.2
   Lipoamide + 3-Carboxy-1-hydroxypropyl-ThPP <-> TPP + S-Succinyldihydrolipoamide  (cytosol_0)
   Genes: FNEB7-bin-4.genome.CDS.5200

7. isocitrate hydro lyase cis aconitate forming, EC 4.2.1.3
   Isocitrate <-> H2O + cis-Aconitate  (cytosol_0)
   Genes: (FNEB7-bin-4.genome.CDS.4486) and (FNEB7-bin-4.genome.CDS.4486)

8. citrate hydro lyase cis aconitate forming, EC 4.2.1.3, 4.2.1.4
   Citrate <-> H2O + cis-Aconitate  (cytosol_0)
   Genes: (FNEB7-bin-4.genome.CDS.4486) and (FNEB7-bin-4.genome.CDS.4486)

9. acetyl CoA oxaloacetate C acetyltransferase thioester hydrolysing, EC 2.3.3.1, 2.3.3.16, 2.3.3.3
   H2O + Acetyl-CoA + Oxaloacetate -> CoA + H+ + Citrate  (cytosol_0)
   Genes: ((FNEB7-bin-4.genome.CDS.3971)) or ((FNEB7-bin-4.genome.CDS.4245))